A KEGG organism pathway
Organism: Artibeus jamaicensis (Jamaican fruit-eating bat) (Eukaryotes > Animals > Mammals > Chiroptera) (part 2 of 2)
Genes are placed on KEGG's reference pathway by orthology. The organism may not use every step.

[Further reactions]
Oxaloacetate <=> Phosphoenolpyruvate. GTP + Oxaloacetate <=> GDP + Phosphoenolpyruvate + CO2 (R00431, EC 4.1.1.32). Catalysed by phosphoenolpyruvate carboxykinase (GTP): PCK2 (119037276), PCK1 (119040627), 119047577.
Oxaloacetate <=> Phosphoenolpyruvate. ITP + Oxaloacetate <=> IDP + Phosphoenolpyruvate + CO2 (R00726, EC 4.1.1.32). Catalysed by phosphoenolpyruvate carboxykinase (GTP): PCK2, PCK1, 119047577.
L-Glutamate <=> 2-Oxoglutarate. L-Glutamate + NAD+ + H2O <=> 2-Oxoglutarate + Ammonia + NADH + H+ (R00243, EC 1.4.1.3). Catalysed by glutamate dehydrogenase (NAD(P)+): 119056723, GLUD1.
2-Oxoglutarate <=> Succinyl-CoA. 2-Oxoglutarate + CoA + NAD+ <=> Succinyl-CoA + CO2 + NADH + H+ (R08549, EC 1.2.1.105). Catalysed by 2-oxoglutarate dehydrogenase E1 component: OGDHL (119047676), OGDH (119052898); dihydrolipoyl dehydrogenase: DLD; 2-oxoglutarate dehydrogenase E2 component (dihydrolipoamide succinyltransferase): DLST (119036486).
L-Glutamate <=> 4-Aminobutanoate. L-Glutamate <=> 4-Aminobutanoate + CO2 (R00261, EC 4.1.1.15). Catalysed by glutamate decarboxylase: GAD1 (119044936), GAD2 (119050159), 119050701.
4-Aminobutanoate <=> Succinate semialdehyde. 4-Aminobutanoate + 2-Oxoglutarate <=> Succinate semialdehyde + L-Glutamate (R01648, EC 2.6.1.19). Catalysed by 4-aminobutyrate aminotransferase / (S)-3-amino-2-methylpropionate transaminase: 119041352, ABAT (119041358).
L-Glutamate <=> L-Glutamyl-tRNA(Glu). tRNA(Glu) + L-Glutamate + ATP <=> L-Glutamyl-tRNA(Glu) + Diphosphate + AMP (R05578, EC 6.1.1.17). Catalysed by glutamyl-tRNA synthetase: EARS2 (119059239); bifunctional glutamyl/prolyl-tRNA synthetase: EPRS1 (119036517).
5-Aminolevulinate <=> Porphobilinogen. 2 5-Aminolevulinate <=> Porphobilinogen + 2 H2O (R00036, EC 4.2.1.24). Catalysed by porphobilinogen synthase: ALAD (119044920).
Porphobilinogen <=> Hydroxymethylbilane. 4 Porphobilinogen + H2O <=> Hydroxymethylbilane + 4 Ammonia (R00084, EC 2.5.1.61). Catalysed by hydroxymethylbilane synthase: HMBS (119050785).
Hydroxymethylbilane <=> Uroporphyrinogen III. Hydroxymethylbilane <=> Uroporphyrinogen III + H2O (R03165, EC 4.2.1.75). Catalysed by uroporphyrinogen-III synthase: UROS (119059509).
Isocitrate <=> 2-Oxoglutarate. Isocitrate + NAD+ <=> 2-Oxoglutarate + CO2 + NADH + H+ (R00709, EC 1.1.1.41). Catalysed by isocitrate dehydrogenase (NAD+): IDH3B (119046237), IDH3G (119053410), IDH3A (119057233).
3-Phospho-D-glycerate <=> 3-Phosphonooxypyruvate. 3-Phospho-D-glycerate + NAD+ <=> 3-Phosphonooxypyruvate + NADH + H+ (R01513, EC 1.1.1.95). Catalysed by D-3-phosphoglycerate dehydrogenase / 2-oxoglutarate reductase: PHGDH (119041746).
D-Ribose 5-phosphate <=> 5-Phospho-alpha-D-ribose 1-diphosphate. ATP + D-Ribose 5-phosphate <=> AMP + 5-Phospho-alpha-D-ribose 1-diphosphate (R01049, EC 2.7.6.1). Catalysed by ribose-phosphate pyrophosphokinase: 119041970, PRPS2 (119058333), PRPS1 (119065194).
L-Pipecolate <=> (S)-2,3,4,5-Tetrahydropyridine-2-carboxylate. L-Pipecolate + Oxygen <=> (S)-2,3,4,5-Tetrahydropyridine-2-carboxylate + Hydrogen peroxide (R02204, EC 1.5.3.7). Catalysed by sarcosine oxidase / L-pipecolate oxidase: PIPOX (119062029).
L-2-Aminoadipate 6-semialdehyde <=> L-2-Aminoadipate. L-2-Aminoadipate 6-semialdehyde + NAD+ + H2O <=> L-2-Aminoadipate + NADH + H+ (R03102, EC 1.2.1.31). Catalysed by aldehyde dehydrogenase family 7 member A1: ALDH7A1.
L-2-Aminoadipate 6-semialdehyde <=> L-2-Aminoadipate. L-2-Aminoadipate 6-semialdehyde + NADP+ + H2O <=> L-2-Aminoadipate + NADPH + H+ (R03103, EC 1.2.1.31). Catalysed by aldehyde dehydrogenase family 7 member A1: ALDH7A1.
L-Serine <=> O-Acetyl-L-serine. L-Serine + Acetyl-CoA <=> O-Acetyl-L-serine + CoA (R00586, EC 2.3.1.30). Catalysed by serine O-acetyltransferase: 119054183.
L-Serine <=> 5,10-Methylenetetrahydromethanopterin. L-Serine + 5,6,7,8-Tetrahydromethanopterin <=> 5,10-Methylenetetrahydromethanopterin + Glycine + H2O (R09099, EC 2.1.2.1). Catalysed by glycine hydroxymethyltransferase: SHMT2, 119059459, SHMT1.
2-Phospho-D-glycerate <=> 3-Phospho-D-glycerate (R01518, EC 5.4.2.11, 5.4.2.12). Catalysed by 2,3-bisphosphoglycerate-dependent phosphoglycerate mutase: PGAM1 (119044526), PGAM2 (119052850); bisphosphoglycerate/phosphoglycerate mutase: BPGM (119064246); 2,3-bisphosphoglycerate-independent phosphoglycerate mutase: 119060933.
alpha-D-Glucose 6-phosphate <=> beta-D-Fructose 6-phosphate (R02740, EC 5.3.1.9). Catalysed by glucose-6-phosphate isomerase: GPI.
Homogentisate <=> 4-Maleylacetoacetate. Homogentisate + Oxygen <=> 4-Maleylacetoacetate (R02519, EC 1.13.11.5). Catalysed by homogentisate 1,2-dioxygenase: HGD (119045183).
4-Maleylacetoacetate <=> 4-Fumarylacetoacetate (R03181, EC 5.2.1.2). Catalysed by maleylacetoacetate isomerase: GSTZ1 (119049279).
3-Fumarylpyruvate <=> Fumarate + Pyruvate. 3-Fumarylpyruvate + H2O <=> Fumarate + Pyruvate (R01085, EC 3.7.1.5). Catalysed by acylpyruvate hydrolase: FAHD1 (119058184).
Gentisate aldehyde <=> 2,5-Dihydroxybenzoate. 2,5-Dihydroxybenzoate + Hydrogen peroxide <=> Gentisate aldehyde + Oxygen + H2O (R02657, EC 1.2.3.1). Catalysed by aldehyde oxidase: AOX1 (119065501), 119065518.
S-(Hydroxymethyl)glutathione <=> S-Formylglutathione. S-(Hydroxymethyl)glutathione + NAD+ <=> S-Formylglutathione + NADH + H+ (R06983, EC 1.1.1.284). Catalysed by S-(hydroxymethyl)glutathione dehydrogenase / alcohol dehydrogenase: ADH5 (119046528).
S-Formylglutathione <=> Formate. S-Formylglutathione + H2O <=> Formate + Glutathione (R00527, EC 3.1.2.12). Catalysed by S-formylglutathione hydrolase: ESD (119037309).
5-Methyltetrahydrofolate <=> 5,10-Methylenetetrahydrofolate. 5-Methyltetrahydrofolate + NADP+ <=> 5,10-Methylenetetrahydrofolate + NADPH + H+ (R01224, EC 1.5.1.53). Catalysed by methylenetetrahydrofolate reductase (NADPH): MTHFR (119064129).
D-Gluconic acid <=> 6-Phospho-D-gluconate. ATP + D-Gluconic acid <=> ADP + 6-Phospho-D-gluconate (R01737, EC 2.7.1.12). Catalysed by gluconokinase: IDNK (119055566).
Xanthine <=> Urate. Xanthine + NAD+ + H2O <=> Urate + NADH + H+ (R02103, EC 1.17.1.4). Catalysed by xanthine dehydrogenase/oxidase: XDH (119050452).
Urate <=> 5-Hydroxyisourate. Urate + Oxygen + H2O <=> 5-Hydroxyisourate + Hydrogen peroxide (R02106, EC 1.7.3.3). Catalysed by urate oxidase: 119062885.
5-Hydroxyisourate <=> 5-Hydroxy-2-oxo-4-ureido-2,5-dihydro-1H-imidazole-5-carboxylate. 5-Hydroxyisourate + H2O <=> 5-Hydroxy-2-oxo-4-ureido-2,5-dihydro-1H-imidazole-5-carboxylate (R06601, EC 3.5.2.17). Catalysed by 5-hydroxyisourate hydrolase: 119047173.
Allantoate <=> (S)-Ureidoglycolate + Urea. Allantoate + H2O <=> (S)-Ureidoglycolate + Urea (R02422, EC 3.5.3.4). Catalysed by allantoicase: ALLC (119053942).
Ammonia <=> L-Glutamine. ATP + L-Glutamate + Ammonia <=> ADP + Orthophosphate + L-Glutamine (R00253, EC 6.3.1.2). Catalysed by glutamine synthetase: 119039442, GLUL (119049602), 119049888.
1,3,7-Trimethyluric acid <=> 3,6,8-Trimethylallantoin. 1,3,7-Trimethyluric acid + Oxygen + 2 H2O <=> 3,6,8-Trimethylallantoin + CO2 + Hydrogen peroxide (R07981, EC 1.7.3.3). Catalysed by urate oxidase: 119062885.
3'-Phosphoadenylyl sulfate <=> Adenylyl sulfate. 3'-Phosphoadenylyl sulfate + H2O <=> Adenylyl sulfate + Orthophosphate (R00508, EC 3.1.3.7). Catalysed by 3'(2'), 5'-bisphosphate nucleotidase: BPNT1 (119036524); Golgi-resident PAP phosphatase: BPNT2 (119065567).
Sulfite <=> Sulfate. Sulfite + Oxygen + H2O <=> Sulfate + Hydrogen peroxide (R00533, EC 1.8.3.1). Catalysed by sulfite oxidase: SUOX (119048546).
Hydrogen sulfide <=> S-Sulfanylglutathione. Hydrogen sulfide + Glutathione + Quinone <=> S-Sulfanylglutathione + Hydroquinone (R11929, EC 1.8.5.8). Catalysed by eukaryotic sulfide quinone oxidoreductase: SQOR (119057628).
S-Sulfanylglutathione <=> Sulfite. S-Sulfanylglutathione + Oxygen + H2O <=> Glutathione + Sulfite (R08678, EC 1.13.11.18). Catalysed by sulfur dioxygenase: ETHE1 (119054412).
Methanethiol <=> Hydrogen sulfide. Methanethiol + Oxygen + H2O <=> Hydrogen sulfide + Formaldehyde + Hydrogen peroxide (R01851, EC 1.8.3.4). Catalysed by methanethiol oxidase: SELENBP1 (119048110).
Thiosulfate <=> Sulfite. Thiosulfate + Cyanide ion <=> Sulfite + Thiocyanate (R01931, EC 2.8.1.1). Catalysed by thiosulfate/3-mercaptopyruvate sulfurtransferase: MPST (119060241), TST (119060242).
Carbamoyl phosphate <=> Ammonia + CO2. 2 ATP + Ammonia + CO2 + H2O <=> 2 ADP + Orthophosphate + Carbamoyl phosphate (R00149, EC 6.3.4.16). Catalysed by carbamoyl-phosphate synthase (ammonia): CPS1 (119044341).
D-Glucose 1-phosphate <=> UDP-glucose. UTP + D-Glucose 1-phosphate <=> Diphosphate + UDP-glucose (R00289, EC 2.7.7.9). Catalysed by UTP--glucose-1-phosphate uridylyltransferase: UGP2 (119035071), 119042075.
UDP-glucose <=> UDP-glucuronate. UDP-glucose + H2O + 2 NAD+ <=> UDP-glucuronate + 2 NADH + 2 H+ (R00286, EC 1.1.1.22). Catalysed by UDPglucose 6-dehydrogenase: UGDH (119043879), 119047572.
O-Phospho-L-serine <=> L-Serine. O-Phospho-L-serine + H2O <=> L-Serine + Orthophosphate (R00582, EC 3.1.3.3). Catalysed by phosphoserine phosphatase: PSPH (119055047).
Ethanol <=> Acetaldehyde. Ethanol + NADP+ <=> Acetaldehyde + NADPH + H+ (R00746, EC 1.1.1.2). Catalysed by alcohol dehydrogenase (NADP+): 119039972, AKR1A1 (119052197), 119052199, 119060729.
Ethanol <=> Acetaldehyde. Ethanol + NAD+ <=> Acetaldehyde + NADH + H+ (R00754, EC 1.1.1.1). Catalysed by S-(hydroxymethyl)glutathione dehydrogenase / alcohol dehydrogenase: ADH5.
D-Fructose <=> D-Fructose 1-phosphate. ATP + D-Fructose <=> ADP + D-Fructose 1-phosphate (R00866, EC 2.7.1.3). Catalysed by ketohexokinase: KHK (119050390).
D-Fructose 1-phosphate <=> Glycerone phosphate. D-Fructose 1-phosphate <=> Glycerone phosphate + D-Glyceraldehyde (R02568, EC 4.1.2.13). Catalysed by fructose-bisphosphate aldolase, class I: 119040430, ALDOA, ALDOB, ALDOC.
alpha-D-Glucose <=> beta-D-Glucose (R01602, EC 5.1.3.3). Catalysed by aldose 1-epimerase: 119050833, GALM (119052056).
D-Glucono-1,5-lactone <=> D-Gluconic acid. D-Glucono-1,5-lactone + H2O <=> D-Gluconic acid (R01519, EC 3.1.1.17). Catalysed by gluconolactonase: RGN (119060287).
beta-D-Glucose <=> beta-D-Glucose 6-phosphate. ATP + beta-D-Glucose <=> ADP + beta-D-Glucose 6-phosphate (R01600, EC 2.7.1.1, 2.7.1.2). Catalysed by hexokinase: HK1 (119038115), HKDC1 (119038131), HK2 (119038386), HK3 (119062960); glucokinase: GCK (119052877).
beta-D-Glucose <=> beta-D-Glucose 6-phosphate. beta-D-Glucose + ADP <=> beta-D-Glucose 6-phosphate + AMP (R09086, EC 2.7.1.147). Catalysed by ADP-dependent glucokinase: ADPGK (119050113).
alpha-D-Glucose <=> alpha-D-Glucose 6-phosphate. ATP + alpha-D-Glucose <=> ADP + alpha-D-Glucose 6-phosphate (R01786, EC 2.7.1.1, 2.7.1.2). Catalysed by hexokinase: HK1, HKDC1, HK2, HK3; glucokinase: GCK.
alpha-D-Glucose <=> alpha-D-Glucose 6-phosphate. alpha-D-Glucose + ADP <=> alpha-D-Glucose 6-phosphate + AMP (R09085, EC 2.7.1.147). Catalysed by ADP-dependent glucokinase: ADPGK.
D-Glucose 1-phosphate <=> alpha-D-Glucose 6-phosphate (R00959, EC 5.4.2.2). Catalysed by phosphoglucomutase: PGM1 (119042501); phosphoglucomutase / phosphopentomutase: PGM2 (119045610).
Butanoyl-CoA <=> Crotonoyl-CoA. Butanoyl-CoA + FAD <=> FADH2 + Crotonoyl-CoA (R01175, EC 1.3.8.1). Catalysed by butyryl-CoA dehydrogenase: ACADS (119057457).
Benzoyl phosphate <=> Benzoate. Benzoyl phosphate + H2O <=> Benzoate + Orthophosphate (R01421, EC 3.6.1.7). Catalysed by acylphosphatase: MLH3 (119036530), ACYP1 (119036561), ACYP2 (119058943).
Pyridoxal <=> 4-Pyridoxate. Pyridoxal + Oxygen + H2O <=> 4-Pyridoxate + Hydrogen peroxide (R01709, EC 1.2.3.1). Catalysed by aldehyde oxidase: AOX1, 119065518.
Pyridoxamine <=> Pyridoxal. Pyridoxamine + H2O + Oxygen <=> Pyridoxal + Ammonia + Hydrogen peroxide (R01710, EC 1.4.3.5). Catalysed by pyridoxamine 5'-phosphate oxidase: PNPO (119052595).
Pyridoxine <=> Pyridoxal. Pyridoxine + Oxygen <=> Pyridoxal + Hydrogen peroxide (R01711, EC 1.4.3.5). Catalysed by pyridoxamine 5'-phosphate oxidase: PNPO.
(S)-Lactate <=> Pyruvate. (S)-Lactate + NAD+ <=> Pyruvate + NADH + H+ (R00703, EC 1.1.1.27). Catalysed by L-lactate dehydrogenase: 119034900, LDHB (119042839), 119053090, LDHA (119053093).
epsilon-Caprolactone <=> 6-Hydroxyhexanoic acid. epsilon-Caprolactone + H2O <=> 6-Hydroxyhexanoic acid (R03751, EC 3.1.1.17). Catalysed by gluconolactonase: RGN.
6-Hydroxyhexanoic acid <=> Adipate semialdehyde. 6-Hydroxyhexanoic acid + NADP+ <=> Adipate semialdehyde + NADPH + H+ (R05231, EC 1.1.1.2). Catalysed by alcohol dehydrogenase (NADP+): 119039972, AKR1A1, 119052199, 119060729.
3-Hydroxy-3-(4-methylpent-3-en-1-yl)glutaryl-CoA <=> 7-Methyl-3-oxo-6-octenoyl-CoA. 3-Hydroxy-3-(4-methylpent-3-en-1-yl)glutaryl-CoA <=> 7-Methyl-3-oxo-6-octenoyl-CoA + Acetate (R08090, EC 4.1.3.4). Catalysed by hydroxymethylglutaryl-CoA lyase: HMGCL (119042269), HMGCLL1 (119054238).
3-Hydroxy-5-methylhex-4-enoyl-CoA <=> 5-Methyl-3-oxo-4-hexenoyl-CoA. 3-Hydroxy-5-methylhex-4-enoyl-CoA + NAD+ <=> 5-Methyl-3-oxo-4-hexenoyl-CoA + NADH + H+ (R08094, EC 1.1.1.35). Catalysed by 3-hydroxyacyl-CoA dehydrogenase: HADH.
O-Phospho-L-serine <=> 3-Phosphonooxypyruvate. O-Phospho-L-serine + 2-Oxoglutarate <=> 3-Phosphonooxypyruvate + L-Glutamate (R04173, EC 2.6.1.52). Catalysed by phosphoserine aminotransferase: PSAT1 (119035900).
Protoanemonin <=> cis-Acetylacrylate. Protoanemonin + H2O <=> cis-Acetylacrylate (R05510, EC 3.1.1.45). Catalysed by carboxymethylenebutenolidase: CMBL (119063871).
cis-4-Carboxymethylenebut-2-en-4-olide <=> 2-Maleylacetate. cis-4-Carboxymethylenebut-2-en-4-olide + H2O <=> 2-Maleylacetate (R03893, EC 3.1.1.45). Catalysed by carboxymethylenebutenolidase: CMBL.
Chloroacetaldehyde <=> Chloroacetic acid. Chloroacetaldehyde + NAD+ + H2O <=> Chloroacetic acid + NADH + H+ (R05286, EC 1.2.1.3). Catalysed by aldehyde dehydrogenase (NAD+): ALDH2, ALDH1B1, ALDH16A1, 119046193, 119053672, 119054297, ALDH3A2.
trans-3-Chloro-2-propene-1-ol <=> trans-3-Chloroallyl aldehyde. trans-3-Chloro-2-propene-1-ol + NAD+ <=> trans-3-Chloroallyl aldehyde + NADH + H+ (R05233, EC 1.1.1.1). Catalysed by S-(hydroxymethyl)glutathione dehydrogenase / alcohol dehydrogenase: ADH5.
trans-3-Chloroallyl aldehyde <=> trans-3-Chloroacrylic acid. trans-3-Chloroallyl aldehyde + H2O <=> trans-3-Chloroacrylic acid + 2 H+ (R05237, EC 1.2.1.3). Catalysed by aldehyde dehydrogenase (NAD+): ALDH2, ALDH1B1, ALDH16A1, 119046193, 119053672, 119054297, ALDH3A2.
cis-3-Chloro-2-propene-1-ol <=> cis-3-Chloroallyl aldehyde. cis-3-Chloro-2-propene-1-ol + NAD+ <=> cis-3-Chloroallyl aldehyde + NADH + H+ (R05234, EC 1.1.1.1). Catalysed by S-(hydroxymethyl)glutathione dehydrogenase / alcohol dehydrogenase: ADH5.
cis-3-Chloroallyl aldehyde <=> cis-3-Chloroacrylic acid. cis-3-Chloroallyl aldehyde + H2O <=> cis-3-Chloroacrylic acid + 2 H+ (R05238, EC 1.2.1.3). Catalysed by aldehyde dehydrogenase (NAD+): ALDH2, ALDH1B1, ALDH16A1, 119046193, 119053672, 119054297, ALDH3A2.
Phenylacetaldehyde <=> Phenylacetic acid. Phenylacetaldehyde + NAD+ + H2O <=> Phenylacetic acid + NADH + H+ (R02536, EC 1.2.1.5). Catalysed by aldehyde dehydrogenase (NAD(P)+): 119041819, ALDH3B1, ALDH3A1.
Phenylacetaldehyde <=> Phenylacetic acid. Phenylacetaldehyde + NADP+ + H2O <=> Phenylacetic acid + NADPH + H+ (R02537, EC 1.2.1.5). Catalysed by aldehyde dehydrogenase (NAD(P)+): 119041819, ALDH3B1, ALDH3A1.
cis-2-Chloro-4-carboxymethylenebut-2-en-1,4-olide <=> 2-Chloromaleylacetate. cis-2-Chloro-4-carboxymethylenebut-2-en-1,4-olide + H2O <=> 2-Chloromaleylacetate (R05511, EC 3.1.1.45). Catalysed by carboxymethylenebutenolidase: CMBL.
trans-4-Carboxymethylenebut-2-en-4-olide <=> 2-Maleylacetate. trans-4-Carboxymethylenebut-2-en-4-olide + H2O <=> 2-Maleylacetate (R06838, EC 3.1.1.45). Catalysed by carboxymethylenebutenolidase: CMBL.
2,5-Dichloro-carboxymethylenebut-2-en-4-olide <=> 2,5-Dichloro-4-oxohex-2-enedioate. 2,5-Dichloro-carboxymethylenebut-2-en-4-olide + H2O <=> 2,5-Dichloro-4-oxohex-2-enedioate (R06835, EC 3.1.1.45). Catalysed by carboxymethylenebutenolidase: CMBL.
1-Hydroxymethylnaphthalene <=> 1-Naphthaldehyde. 1-Hydroxymethylnaphthalene + NAD+ <=> 1-Naphthaldehyde + NADH + H+ (R06917, EC 1.1.1.1). Catalysed by S-(hydroxymethyl)glutathione dehydrogenase / alcohol dehydrogenase: ADH5.
(2-Naphthyl)methanol <=> 2-Naphthaldehyde. (2-Naphthyl)methanol + NAD+ <=> 2-Naphthaldehyde + NADH + H+ (R06927, EC 1.1.1.1). Catalysed by S-(hydroxymethyl)glutathione dehydrogenase / alcohol dehydrogenase: ADH5.
2,4-Diamino-6-nitrotoluene <=> 4-Acetamido-2-amino-6-nitrotoluene. 2,4-Diamino-6-nitrotoluene + Acetyl-CoA <=> 4-Acetamido-2-amino-6-nitrotoluene + CoA (R08036, EC 2.3.1.5). Catalysed by arylamine N-acetyltransferase: 119038484, 119046537, 119047229.
5-Fluoromuconolactone <=> 2-Maleylacetate. 5-Fluoromuconolactone + H2O <=> 2-Maleylacetate + Hydrofluoric acid (R08120, EC 3.1.1.45). Catalysed by carboxymethylenebutenolidase: CMBL.
4-Fluoromuconolactone <=> 2-Maleylacetate. 4-Fluoromuconolactone + H2O <=> 2-Maleylacetate + Hydrofluoric acid (R08121, EC 3.1.1.45). Catalysed by carboxymethylenebutenolidase: CMBL.
L-Fucose <=> L-Fucono-1,5-lactone. L-Fucose + NAD+ <=> L-Fucono-1,5-lactone + NADH + H+ (R08926, EC 1.1.1.122). Catalysed by D-threo-aldose 1-dehydrogenase: HSD17B14 (119043414).
L-Fuconate <=> 2-Dehydro-3-deoxy-L-fuconate. L-Fuconate <=> 2-Dehydro-3-deoxy-L-fuconate + H2O (R03688, EC 4.2.1.68). Catalysed by L-fuconate dehydratase: ENOSF1 (119057690).
2,3,5-Trichlorodienelactone <=> 2,3,5-Trichloromaleylacetate. 2,3,5-Trichlorodienelactone + H2O <=> 2,3,5-Trichloromaleylacetate (R09136, EC 3.1.1.45). Catalysed by carboxymethylenebutenolidase: CMBL.
3-Chloro-2-methyldienelactone <=> 3-Chloro-2-methylmaleylacetate. 3-Chloro-2-methyldienelactone + H2O <=> 3-Chloro-2-methylmaleylacetate (R09220, EC 3.1.1.45). Catalysed by carboxymethylenebutenolidase: CMBL.
2-Chloro-5-methyl-cis-dienelactone <=> 2-Chloro-5-methylmaleylacetate. 2-Chloro-5-methyl-cis-dienelactone + H2O <=> 2-Chloro-5-methylmaleylacetate (R09222, EC 3.1.1.45). Catalysed by carboxymethylenebutenolidase: CMBL.
(R)-Lactate <=> Methylglyoxal. (R)-Lactate <=> Methylglyoxal + H2O (R09796, EC 4.2.1.130). Catalysed by D-lactate dehydratase: 119039118.

[Other genes on the map]
AMACR (119036976): alpha-methylacyl-CoA racemase [K01796; EC 5.1.99.4]
PDHX (119036462): dihydrolipoamide dehydrogenase-binding protein of pyruvate dehydrogenase complex [K13997]

This pathway is Microbial metabolism in diverse environments - Artibeus jamaicensis (Jamaican fruit-eating bat).
KEGG pathway ajm01120

[Modules complete in this genome]
Pentose phosphate pathway (Pentose phosphate cycle) (M00004)
Pentose phosphate pathway, oxidative phase, glucose-6P => ribulose-5P (M00006)
Pentose phosphate pathway, non-oxidative phase, fructose-6P => ribose-5P (M00007)
